Pyruvate metabolism in Pseudomonas aeruginosa UCBPP-PA14
Subsystem of denitrification_NO_state (tracykuper/mimics), a genome-scale metabolic model of Pseudomonas aeruginosa UCBPP-PA14. It holds 4 reactions and 9 genes.

- FAD + L-Malate → Oxaloacetate + FADH2 in the default. (S)-Malate:(acceptor) oxidoreductase (EC 1.1.5.4, 1.1.99.16), encoded by mqoA [PA14_19470] or mqoB [PA14_61400]. No major changes, no match in BM
- Oxaloacetate + H+ → CO2 + Pyruvate in the default. Oxaloacetate decarboxylase (EC 1.1.1.38, 1.1.1.40, 4.1.1.3), encoded by oadA [PA14_71720] and accC [PA14_71740]. * JCT 02/17/14 added PA5436 to list of genes involved in this reaction
- ATP + CoA + Acetate + H+ → PPi + AMP + Acetyl-CoA in the default. Acetyl-CoA synthetase (EC 6.2.1.1), encoded by PA14_31500 or acsB [PA14_62630] or acsA [PA14_52800].
- Phosphate + AMP + Phosphoenolpyruvate + H+ → H2O + ATP + Pyruvate in the default. Pyruvate kinase (EC 2.7.1.40), encoded by pykA [PA14_56240] or pykF [PA14_45050]. *JAB 04/03/14 - made reversible to complete Entner-Doudoroff pathway, leaving rxn00147 forward only (synthase); * JCT 02/17/14 maybe this reaction is irreversible and rxn00147 is then responsible for the backward reaction?